EMBL GEMs Eubacterium plexicaudatum ASF492: Starch and sucrose metabolism
Organism: Eubacterium plexicaudatum ASF492
4 reactions and 4 genes.
The model file names no subsystems; reactions are grouped by the subsystem or pathway that their identifiers have in BiGG, VMH, KEGG or MetaCyc, so a group may be only a fragment of its pathway.

reaction | equation | compartment | EC | gene rule | PMID
Beta-glucosidase | H2O + Cellobiose => 2 D-Glucose | cytosol | 3.2.1.74 | WP_004065678.1 | -
Beta-fructofuranosidase | H2O + Alpha,alpha'-Trehalose 6-phosphate => D-Fructose + D-Glucose 6-phosphate | cytosol | - | WP_004053163.1 | -
Maltose 6  phosphate glucosidase | H2O + Maltose 6'-phosphate => D-Glucose 6-phosphate + D-Glucose | cytosol | 3.2.1.122 | WP_004053163.1 | -
Alpha glucosidase | H2O + Maltose => 2 D-Glucose | cytosol | 3.2.1.20 | WP_004054339.1 or WP_004058305.1 | -

Genes: WP_004065678.1, WP_004053163.1, WP_004054339.1, WP_004058305.1